Male whole body metabolic reconstruction, Harvetta. (Digital-Metabolic-Twin-Centre/gpuGEM): Valine, leucine, and isoleucine metabolism (part 4 of 4)
Organism: Homo sapiens
634 reactions and 42 genes.

- H2O + 3-Methylglutaconyl-CoA <=> 3-Hydroxy-3-methylglutaryl-CoA in the mitochondrion. "Methylglutaconyl Coenzyme A Hydratase (Reversible), Mitochondrial" (EC 4.2.1.18), encoded by AUH.
- Isovaleryl-CoA + Ubiquinone-1 => 3-Methylcrotonyl-CoA + QH2 in the mitochondrion. "3-Methylbutanoyl Coenzyme A: (Acceptor) 2, 3-Oxidoreductase Valine, Leucine And Isoleucine Degradation", encoded by ACADM or IVD.
- Oxoglutaric acid + L-Leucine <=> L-Glutamic acid + Ketoleucine in the cytosol. Leucine Transaminase (EC 2.6.1.42, 2.6.1.6, 2.6.1.67), encoded by BCAT2.
- Oxoglutaric acid + L-Valine <=> L-Glutamic acid + alpha-Ketoisovaleric acid in the cytosol. Valine Transaminase (EC 2.6.1.42, 2.6.1.6), encoded by BCAT2.
- NAD + (S)-3-Hydroxyisobutyric acid <=> Hydrogen Ion + NADH + 2-Methyl-3-oxopropanoic acid in the mitochondrion. "3-Hydroxyisobutyrate Dehydrogenase, Mitochondrial" (EC 1.1.1.31), encoded by HIBADH.
- NAD + CoA + 2-Methyl-3-oxopropanoic acid => Hydrogen Ion + NADH + R-Methylmalonyl-CoA in the mitochondrion. "Malonate-Semialdehyde Dehydrogenase (Acetylating), Mitochondrial" (EC 1.2.1.18), no gene assigned.
- R-Methylmalonyl-CoA <=> Succinyl-CoA in the mitochondrion. Methylmalonyl Coenzyme A Mutase (EC 5.4.99.2), encoded by MMUT.
- Acetoacetic acid + Succinyl-CoA => Acetoacetyl-CoA + Succinic acid in the mitochondrion. 3-Oxoacid Coa-Transferase (EC 2.8.3.5), encoded by OXCT1 or OXCT2.
- Oxoglutaric acid + L-Leucine <=> L-Glutamic acid + Ketoleucine in the mitochondrion. "Leucine Transaminase, Mitochondrial" (EC 2.6.1.42, 2.6.1.6, 2.6.1.67), encoded by BCAT2.
- NAD + CoA + Ketoleucine => NADH + CO2 + Isovaleryl-CoA in the mitochondrion. 2-Oxoisovalerate Dehydrogenase (Acylating (EC 1.2.1.-, 1.2.1.25), encoded by (DBT) and (BCKDHB and BCKDHA) and (DLD) or (DBT) and (DLD) and (BCKDHB and BCKDHA).
- Isovaleryl-CoA + Ubiquinone-1 => 3-Methylcrotonyl-CoA + QH2 in the mitochondrion. "3-Methylbutanoyl Coenzyme A: (Acceptor) 2, 3-Oxidoreductase Valine, Leucine And Isoleucine Degradation", encoded by ACADM or IVD.
- ATP + Hydrogen carbonate + 3-Methylcrotonyl-CoA => Hydrogen Ion + ADP + Phosphate + 3-Methylglutaconyl-CoA in the mitochondrion. "Methylcrotonoyl Coenzyme A Carboxylase, Mitochondrial" (EC 6.4.1.4), encoded by MCCC1 and MCCC2.
- H2O + 3-Methylglutaconyl-CoA <=> 3-Hydroxy-3-methylglutaryl-CoA in the mitochondrion. "Methylglutaconyl Coenzyme A Hydratase (Reversible), Mitochondrial" (EC 4.2.1.18), encoded by AUH.
- Oxoglutaric acid + L-Valine <=> L-Glutamic acid + alpha-Ketoisovaleric acid in the mitochondrion. "Valine Transaminase, Mitochondiral" (EC 2.6.1.42), encoded by BCAT2.
- NAD + CoA + alpha-Ketoisovaleric acid => NADH + CO2 + Isobutyryl-CoA in the mitochondrion. 2-Oxoisovalerate Dehydrogenase (Acylating (EC 1.2.1.25), encoded by (DBT) and (BCKDHB and BCKDHA) and (DLD) or (DBT) and (DLD) and (BCKDHB and BCKDHA).
- Isobutyryl-CoA + Ubiquinone-1 => Methacrylyl-CoA + QH2 in the mitochondrion. "2-Methylpropanoyl Coenzyme A:Oxygen 2, 3-Oxidoreductase Valine, Leucine And Isoleucine Degradation", encoded by ACADS.
- H2O + Methacrylyl-CoA => 3-Hydroxyisobutyryl Coenzyme A in the mitochondrion. "(S)-3-Hydroxyisobutyryl Coenzyme A Hydro-Lyase Valine, Leucine And Isoleucine Degradation", encoded by HADHA and EHHADH and ECHS1.
- Oxoglutaric acid + L-Leucine <=> L-Glutamic acid + Ketoleucine in the cytosol. Leucine Transaminase (EC 2.6.1.42, 2.6.1.6, 2.6.1.67), encoded by BCAT2.
- Oxoglutaric acid + L-Valine <=> L-Glutamic acid + alpha-Ketoisovaleric acid in the cytosol. Valine Transaminase (EC 2.6.1.42, 2.6.1.6), encoded by BCAT2.
- NAD + (S)-3-Hydroxyisobutyric acid <=> Hydrogen Ion + NADH + 2-Methyl-3-oxopropanoic acid in the mitochondrion. "3-Hydroxyisobutyrate Dehydrogenase, Mitochondrial" (EC 1.1.1.31), encoded by HIBADH.
- NAD + CoA + 2-Methyl-3-oxopropanoic acid => NADH + CO2 + Propionyl-CoA in the mitochondrion. Methylmalonate-Semialdehyde Dehydrogenase (EC 1.2.1.27), encoded by ALDH6A1.
- NAD + CoA + 2-Methyl-3-oxopropanoic acid => Hydrogen Ion + NADH + R-Methylmalonyl-CoA in the mitochondrion. "Malonate-Semialdehyde Dehydrogenase (Acetylating), Mitochondrial" (EC 1.2.1.18), no gene assigned.
- H2O + Methylmalonyl-CoA <=> Hydrogen Ion + CoA + Methylmalonic acid in the mitochondrion. (S)-Methylmalonyl Coenzyme A Hydrolase (EC 3.1.2.17), no gene assigned.
- R-Methylmalonyl-CoA <=> Methylmalonyl-CoA in the mitochondrion. Methylmalonyl Coenzyme A Epimerase/Racemase (EC 5.1.99.1), encoded by MCEE.
- R-Methylmalonyl-CoA <=> Succinyl-CoA in the mitochondrion. Methylmalonyl Coenzyme A Mutase (EC 5.4.99.2), encoded by MMUT.
- Acetoacetic acid + Succinyl-CoA => Acetoacetyl-CoA + Succinic acid in the mitochondrion. 3-Oxoacid Coa-Transferase (EC 2.8.3.5), encoded by OXCT1 or OXCT2.
- 2-Methyl-3-oxopropanoic acid + L-Glutamic acid <=> Oxoglutaric acid + (S)-b-aminoisobutyric acid in the mitochondrion. "L-3-Aminoisobutyrate Transaminase, Mitochondrial", encoded by ABAT or ABAT.
- Oxoglutaric acid + L-Valine <=> L-Glutamic acid + alpha-Ketoisovaleric acid in the mitochondrion. "Valine Transaminase, Mitochondiral" (EC 2.6.1.42), encoded by BCAT2.
- NAD + CoA + alpha-Ketoisovaleric acid => NADH + CO2 + Isobutyryl-CoA in the mitochondrion. 2-Oxoisovalerate Dehydrogenase (Acylating (EC 1.2.1.25), encoded by (DBT) and (BCKDHB and BCKDHA) and (DLD) or (DBT) and (DLD) and (BCKDHB and BCKDHA).
- FAD + Isobutyryl-CoA => FADH + Methacrylyl-CoA in the mitochondrion. "Acyl Coenzyme A Dehydrogenase (Isobutyryl Coenzyme A), Mitochondrial" (EC 1.3.8.-, 1.3.99.3), encoded by ACADM or ACAD8.
- H2O + Methacrylyl-CoA => 3-Hydroxyisobutyryl Coenzyme A in the mitochondrion. "(S)-3-Hydroxyisobutyryl Coenzyme A Hydro-Lyase Valine, Leucine And Isoleucine Degradation", encoded by HADHA and EHHADH and ECHS1.
- Oxoglutaric acid + L-Leucine <=> L-Glutamic acid + Ketoleucine in the mitochondrion. "Leucine Transaminase, Mitochondrial" (EC 2.6.1.42, 2.6.1.6, 2.6.1.67), encoded by BCAT2.
- NAD + CoA + Ketoleucine => NADH + CO2 + Isovaleryl-CoA in the mitochondrion. 2-Oxoisovalerate Dehydrogenase (Acylating (EC 1.2.1.-, 1.2.1.25), encoded by (DBT) and (BCKDHB and BCKDHA) and (DLD) or (DBT) and (DLD) and (BCKDHB and BCKDHA).
- Isovaleryl-CoA + Ubiquinone-1 => 3-Methylcrotonyl-CoA + QH2 in the mitochondrion. "3-Methylbutanoyl Coenzyme A: (Acceptor) 2, 3-Oxidoreductase Valine, Leucine And Isoleucine Degradation", encoded by ACADM or IVD.
- ATP + Hydrogen carbonate + 3-Methylcrotonyl-CoA => Hydrogen Ion + ADP + Phosphate + 3-Methylglutaconyl-CoA in the mitochondrion. "Methylcrotonoyl Coenzyme A Carboxylase, Mitochondrial" (EC 6.4.1.4), encoded by MCCC1 and MCCC2.
- H2O + 3-Methylglutaconyl-CoA <=> 3-Hydroxy-3-methylglutaryl-CoA in the mitochondrion. "Methylglutaconyl Coenzyme A Hydratase (Reversible), Mitochondrial" (EC 4.2.1.18), encoded by AUH.
- Oxoglutaric acid + L-Leucine <=> L-Glutamic acid + Ketoleucine in the cytosol. Leucine Transaminase (EC 2.6.1.42, 2.6.1.6, 2.6.1.67), encoded by BCAT2.
- Oxoglutaric acid + L-Valine <=> L-Glutamic acid + alpha-Ketoisovaleric acid in the cytosol. Valine Transaminase (EC 2.6.1.42, 2.6.1.6), encoded by BCAT2.
- NAD + (S)-3-Hydroxyisobutyric acid <=> Hydrogen Ion + NADH + 2-Methyl-3-oxopropanoic acid in the mitochondrion. "3-Hydroxyisobutyrate Dehydrogenase, Mitochondrial" (EC 1.1.1.31), encoded by HIBADH.
- NAD + CoA + 2-Methyl-3-oxopropanoic acid => Hydrogen Ion + NADH + R-Methylmalonyl-CoA in the mitochondrion. "Malonate-Semialdehyde Dehydrogenase (Acetylating), Mitochondrial" (EC 1.2.1.18), no gene assigned.
- NAD + 2-Methyl-3-hydroxybutyryl-CoA <=> Hydrogen Ion + NADH + 2-Methylacetoacetyl-CoA in the mitochondrion. "3-Hydroxyacyl Coenzyme A Dehydrogenase (2-Methylacetoacetyl Coenzyme A), Mitochondrial" (EC 1.1.1.178, 1.1.1.35), encoded by HSD17B10 or EHHADH or HADH.
- CoA + 2-Methylacetoacetyl-CoA <=> Acetyl-CoA + Propionyl-CoA in the mitochondrion. "Acetyl Coenzyme A C-Acetyltransferase, Mitochondrial" (EC 2.3.1.16, 2.3.1.9), encoded by ACAT1 or HADHB or ACAA2.
- R-Methylmalonyl-CoA <=> Succinyl-CoA in the mitochondrion. Methylmalonyl Coenzyme A Mutase (EC 5.4.99.2), encoded by MMUT.
- Oxoglutaric acid + L-Leucine <=> L-Glutamic acid + Ketoleucine in the mitochondrion. "Leucine Transaminase, Mitochondrial" (EC 2.6.1.42, 2.6.1.6, 2.6.1.67), encoded by BCAT2.
- NAD + CoA + Ketoleucine => NADH + CO2 + Isovaleryl-CoA in the mitochondrion. 2-Oxoisovalerate Dehydrogenase (Acylating (EC 1.2.1.-, 1.2.1.25), encoded by (DBT) and (BCKDHB and BCKDHA) and (DLD) or (DBT) and (DLD) and (BCKDHB and BCKDHA).
- Isovaleryl-CoA + Ubiquinone-1 => 3-Methylcrotonyl-CoA + QH2 in the mitochondrion. "3-Methylbutanoyl Coenzyme A: (Acceptor) 2, 3-Oxidoreductase Valine, Leucine And Isoleucine Degradation", encoded by ACADM or IVD.
- ATP + Hydrogen carbonate + 3-Methylcrotonyl-CoA => Hydrogen Ion + ADP + Phosphate + 3-Methylglutaconyl-CoA in the mitochondrion. "Methylcrotonoyl Coenzyme A Carboxylase, Mitochondrial" (EC 6.4.1.4), encoded by MCCC1 and MCCC2.
- H2O + 3-Methylglutaconyl-CoA <=> 3-Hydroxy-3-methylglutaryl-CoA in the mitochondrion. "Methylglutaconyl Coenzyme A Hydratase (Reversible), Mitochondrial" (EC 4.2.1.18), encoded by AUH.
- H2O + 3-Methylglutaconyl-CoA => Hydrogen Ion + CoA + 3-Methyl-Glutaconate in the mitochondrion. Formation of 3-Methyl-Glutaconate, no gene assigned.
- Oxoglutaric acid + L-Valine <=> L-Glutamic acid + alpha-Ketoisovaleric acid in the mitochondrion. "Valine Transaminase, Mitochondiral" (EC 2.6.1.42), encoded by BCAT2.
- NAD + CoA + alpha-Ketoisovaleric acid => NADH + CO2 + Isobutyryl-CoA in the mitochondrion. 2-Oxoisovalerate Dehydrogenase (Acylating (EC 1.2.1.25), encoded by (DBT) and (BCKDHB and BCKDHA) and (DLD) or (DBT) and (DLD) and (BCKDHB and BCKDHA).
- FAD + Isobutyryl-CoA => FADH + Methacrylyl-CoA in the mitochondrion. "Acyl Coenzyme A Dehydrogenase (Isobutyryl Coenzyme A), Mitochondrial" (EC 1.3.8.-, 1.3.99.3), encoded by ACADM or ACAD8.
- H2O + Methacrylyl-CoA => 3-Hydroxyisobutyryl Coenzyme A in the mitochondrion. "(S)-3-Hydroxyisobutyryl Coenzyme A Hydro-Lyase Valine, Leucine And Isoleucine Degradation", encoded by HADHA and EHHADH and ECHS1.
- Oxoglutaric acid + L-Isoleucine <=> L-Glutamic acid + 3-Methyl-2-Oxovaleric Acid in the mitochondrion. "Isoleucine Transaminase, Mitochondrial" (EC 2.6.1.42), encoded by BCAT2.
- NAD + CoA + 3-Methyl-2-Oxovaleric Acid => NADH + CO2 + 2-Methylbutyryl-CoA in the mitochondrion. 2-Oxoisovalerate Dehydrogenase (Acylating (EC 1.2.1.-, 1.2.1.25), encoded by (DBT) and (BCKDHB and BCKDHA) and (DLD) or (DBT) and (DLD) and (BCKDHB and BCKDHA).
- 2-Methylbutyryl-CoA + FAD => Tiglyl-CoA + FADH in the mitochondrion. "Acyl Coenzyme A Dehydrogenase (2-Methylbutanoyl Coenzyme A), Mitochondrial" (EC 1.3.99.3), encoded by ACADSB or ACADM.
- H2O + Tiglyl-CoA <=> 2-Methyl-3-hydroxybutyryl-CoA in the mitochondrion. "2-Methylprop-2-Enoyl Coenzyme A (2-Methylbut-2-Enoyl Coenzyme A), Mitochondrial" (EC 4.2.1.17), encoded by ECHS1 or (HADHA and HADHB).
- Oxoglutaric acid + L-Isoleucine <=> L-Glutamic acid + 3-Methyl-2-Oxovaleric Acid in the cytosol. Isoleucine Transaminase (EC 2.6.1.42), encoded by BCAT2.
- Hydrogen Ion + NADH + 3-Methyl-2-Oxovaleric Acid <=> NAD + 2-Hydroxy-3-Methyl-Valerate in the cytosol. Formation of 2-Hydroxy-3-Methyl-Valerate, encoded by (LDHB and LDHA) or LDHAL6A or LDHC or LDHA or LDHC or UEVLD or LDHB or LDHAL6B.
- Oxoglutaric acid + L-Valine <=> L-Glutamic acid + alpha-Ketoisovaleric acid in the cytosol. Valine Transaminase (EC 2.6.1.42, 2.6.1.6), encoded by BCAT2.
- Oxoglutaric acid + L-Leucine <=> L-Glutamic acid + Ketoleucine in the cytosol. Leucine Transaminase (EC 2.6.1.42, 2.6.1.6, 2.6.1.67), encoded by BCAT2.
- NAD + (S)-3-Hydroxyisobutyric acid <=> Hydrogen Ion + NADH + 2-Methyl-3-oxopropanoic acid in the mitochondrion. "3-Hydroxyisobutyrate Dehydrogenase, Mitochondrial" (EC 1.1.1.31), encoded by HIBADH.
- NAD + CoA + 2-Methyl-3-oxopropanoic acid => Hydrogen Ion + NADH + R-Methylmalonyl-CoA in the mitochondrion. "Malonate-Semialdehyde Dehydrogenase (Acetylating), Mitochondrial" (EC 1.2.1.18), no gene assigned.
- H2O + Methylmalonyl-CoA <=> Hydrogen Ion + CoA + Methylmalonic acid in the mitochondrion. (S)-Methylmalonyl Coenzyme A Hydrolase (EC 3.1.2.17), no gene assigned.
- H2O + NAD + 2-Methyl-3-oxopropanoic acid <=> 2 Hydrogen Ion + NADH + Methylmalonic acid in the mitochondrion. "(S)-Methylmalonate Semialdehyde:NAD+ Oxidoreductase Valine, Leucine And Isoleucine Degradation" (EC 1.2.1.3), encoded by ALDH3A2 or ALDH2 or ALDH1B1 or ALDH9A1 or ALDH7A1.
- R-Methylmalonyl-CoA <=> Methylmalonyl-CoA in the mitochondrion. Methylmalonyl Coenzyme A Epimerase/Racemase (EC 5.1.99.1), encoded by MCEE.
- R-Methylmalonyl-CoA <=> Succinyl-CoA in the mitochondrion. Methylmalonyl Coenzyme A Mutase (EC 5.4.99.2), encoded by MMUT.
- Acetoacetic acid + Succinyl-CoA => Acetoacetyl-CoA + Succinic acid in the mitochondrion. 3-Oxoacid Coa-Transferase (EC 2.8.3.5), encoded by OXCT1 or OXCT2.
- NAD + CoA + 2-Methyl-3-oxopropanoic acid => NADH + CO2 + Propionyl-CoA in the mitochondrion. Methylmalonate-Semialdehyde Dehydrogenase (EC 1.2.1.27), encoded by ALDH6A1.
- Oxoglutaric acid + L-Leucine <=> L-Glutamic acid + Ketoleucine in the mitochondrion. "Leucine Transaminase, Mitochondrial" (EC 2.6.1.42, 2.6.1.6, 2.6.1.67), encoded by BCAT2.
- NAD + CoA + Ketoleucine => NADH + CO2 + Isovaleryl-CoA in the mitochondrion. 2-Oxoisovalerate Dehydrogenase (Acylating (EC 1.2.1.-, 1.2.1.25), encoded by (DBT) and (BCKDHB and BCKDHA) and (DLD) or (DBT) and (DLD) and (BCKDHB and BCKDHA).
- FAD + Isovaleryl-CoA => FADH + 3-Methylcrotonyl-CoA in the mitochondrion. "Acyl Coenzyme A Dehydrogenase (Isovaleryl Coenzyme A), Mitochondrial" (EC 1.3.8.4, 1.3.8.7, 1.3.99.10), encoded by IVD.
- ATP + Hydrogen carbonate + 3-Methylcrotonyl-CoA => Hydrogen Ion + ADP + Phosphate + 3-Methylglutaconyl-CoA in the mitochondrion. "Methylcrotonoyl Coenzyme A Carboxylase, Mitochondrial" (EC 6.4.1.4), encoded by MCCC1 and MCCC2.
- H2O + 3-Methylglutaconyl-CoA <=> 3-Hydroxy-3-methylglutaryl-CoA in the mitochondrion. "Methylglutaconyl Coenzyme A Hydratase (Reversible), Mitochondrial" (EC 4.2.1.18), encoded by AUH.
- H2O + 3-Methylglutaconyl-CoA => Hydrogen Ion + CoA + 3-Methyl-Glutaconate in the mitochondrion. Formation of 3-Methyl-Glutaconate, no gene assigned.
- Oxoglutaric acid + L-Valine <=> L-Glutamic acid + alpha-Ketoisovaleric acid in the mitochondrion. "Valine Transaminase, Mitochondiral" (EC 2.6.1.42), encoded by BCAT2.
- NAD + CoA + alpha-Ketoisovaleric acid => NADH + CO2 + Isobutyryl-CoA in the mitochondrion. 2-Oxoisovalerate Dehydrogenase (Acylating (EC 1.2.1.25), encoded by (DBT) and (BCKDHB and BCKDHA) and (DLD) or (DBT) and (DLD) and (BCKDHB and BCKDHA).
- FAD + Isobutyryl-CoA => FADH + Methacrylyl-CoA in the mitochondrion. "Acyl Coenzyme A Dehydrogenase (Isobutyryl Coenzyme A), Mitochondrial" (EC 1.3.8.-, 1.3.99.3), encoded by ACADM or ACAD8.
- H2O + Methacrylyl-CoA => 3-Hydroxyisobutyryl Coenzyme A in the mitochondrion. "(S)-3-Hydroxyisobutyryl Coenzyme A Hydro-Lyase Valine, Leucine And Isoleucine Degradation", encoded by HADHA and EHHADH and ECHS1.
- Oxoglutaric acid + L-Isoleucine <=> L-Glutamic acid + 3-Methyl-2-Oxovaleric Acid in the cytosol. Isoleucine Transaminase (EC 2.6.1.42), encoded by BCAT2.
- Hydrogen Ion + NADH + 3-Methyl-2-Oxovaleric Acid <=> NAD + 2-Hydroxy-3-Methyl-Valerate in the cytosol. Formation of 2-Hydroxy-3-Methyl-Valerate, encoded by (LDHB and LDHA) or LDHAL6A or LDHC or LDHA or LDHC or UEVLD or LDHB or LDHAL6B.
- Oxoglutaric acid + L-Valine <=> L-Glutamic acid + alpha-Ketoisovaleric acid in the cytosol. Valine Transaminase (EC 2.6.1.42, 2.6.1.6), encoded by BCAT2.
- Hydrogen Ion + NADH + alpha-Ketoisovaleric acid <=> NAD + 2-Hydroxy-Isovalerate in the cytosol. Formation of 2-Hydroxy-Isovalerate, encoded by (LDHB and LDHA) or LDHAL6A or LDHC or LDHA or LDHC or UEVLD or LDHB or LDHAL6B.
- NAD + (S)-3-Hydroxyisobutyric acid <=> Hydrogen Ion + NADH + 2-Methyl-3-oxopropanoic acid in the mitochondrion. "3-Hydroxyisobutyrate Dehydrogenase, Mitochondrial" (EC 1.1.1.31), encoded by HIBADH.
- NAD + CoA + 2-Methyl-3-oxopropanoic acid => Hydrogen Ion + NADH + R-Methylmalonyl-CoA in the mitochondrion. "Malonate-Semialdehyde Dehydrogenase (Acetylating), Mitochondrial" (EC 1.2.1.18), no gene assigned.
- Hydrogen Ion + Methylmalonyl-CoA => CO2 + Propionyl-CoA in the mitochondrion. "Methylmalonyl Coenzyme A Decarboxylase, Mitochondrial" (EC 4.1.1.41, 4.1.1.9), encoded by MLYCD.
- R-Methylmalonyl-CoA <=> Methylmalonyl-CoA in the mitochondrion. Methylmalonyl Coenzyme A Epimerase/Racemase (EC 5.1.99.1), encoded by MCEE.
- Acetoacetic acid + Succinyl-CoA => Acetoacetyl-CoA + Succinic acid in the mitochondrion. 3-Oxoacid Coa-Transferase (EC 2.8.3.5), encoded by OXCT1 or OXCT2.
- NAD + CoA + Ketoleucine => NADH + CO2 + Isovaleryl-CoA in the mitochondrion. 2-Oxoisovalerate Dehydrogenase (Acylating (EC 1.2.1.-, 1.2.1.25), encoded by (DBT) and (BCKDHB and BCKDHA) and (DLD) or (DBT) and (DLD) and (BCKDHB and BCKDHA).
- Isovaleryl-CoA + Ubiquinone-1 => 3-Methylcrotonyl-CoA + QH2 in the mitochondrion. "3-Methylbutanoyl Coenzyme A: (Acceptor) 2, 3-Oxidoreductase Valine, Leucine And Isoleucine Degradation", encoded by ACADM or IVD.
- ATP + Hydrogen carbonate + 3-Methylcrotonyl-CoA => Hydrogen Ion + ADP + Phosphate + 3-Methylglutaconyl-CoA in the mitochondrion. "Methylcrotonoyl Coenzyme A Carboxylase, Mitochondrial" (EC 6.4.1.4), encoded by MCCC1 and MCCC2.
- H2O + 3-Methylglutaconyl-CoA <=> 3-Hydroxy-3-methylglutaryl-CoA in the mitochondrion. "Methylglutaconyl Coenzyme A Hydratase (Reversible), Mitochondrial" (EC 4.2.1.18), encoded by AUH.
- Oxoglutaric acid + L-Valine <=> L-Glutamic acid + alpha-Ketoisovaleric acid in the mitochondrion. "Valine Transaminase, Mitochondiral" (EC 2.6.1.42), encoded by BCAT2.
- NAD + CoA + alpha-Ketoisovaleric acid => NADH + CO2 + Isobutyryl-CoA in the mitochondrion. 2-Oxoisovalerate Dehydrogenase (Acylating (EC 1.2.1.25), encoded by (DBT) and (BCKDHB and BCKDHA) and (DLD) or (DBT) and (DLD) and (BCKDHB and BCKDHA).
- FAD + Isobutyryl-CoA => FADH + Methacrylyl-CoA in the mitochondrion. "Acyl Coenzyme A Dehydrogenase (Isobutyryl Coenzyme A), Mitochondrial" (EC 1.3.8.-, 1.3.99.3), encoded by ACADM or ACAD8.
- H2O + Methacrylyl-CoA => 3-Hydroxyisobutyryl Coenzyme A in the mitochondrion. "(S)-3-Hydroxyisobutyryl Coenzyme A Hydro-Lyase Valine, Leucine And Isoleucine Degradation", encoded by HADHA and EHHADH and ECHS1.
- Oxoglutaric acid + L-Leucine <=> L-Glutamic acid + Ketoleucine in the cytosol. Leucine Transaminase (EC 2.6.1.42, 2.6.1.6, 2.6.1.67), encoded by BCAT2.
- Oxoglutaric acid + L-Valine <=> L-Glutamic acid + alpha-Ketoisovaleric acid in the cytosol. Valine Transaminase (EC 2.6.1.42, 2.6.1.6), encoded by BCAT2.
- Oxoglutaric acid + L-Valine <=> L-Glutamic acid + alpha-Ketoisovaleric acid in the mitochondrion. "Valine Transaminase, Mitochondiral" (EC 2.6.1.42), encoded by BCAT2.
- NAD + CoA + alpha-Ketoisovaleric acid => NADH + CO2 + Isobutyryl-CoA in the mitochondrion. 2-Oxoisovalerate Dehydrogenase (Acylating (EC 1.2.1.25), encoded by (DBT) and (BCKDHB and BCKDHA) and (DLD) or (DBT) and (DLD) and (BCKDHB and BCKDHA).
- Isobutyryl-CoA + Ubiquinone-1 => Methacrylyl-CoA + QH2 in the mitochondrion. "2-Methylpropanoyl Coenzyme A:Oxygen 2, 3-Oxidoreductase Valine, Leucine And Isoleucine Degradation", encoded by ACADS.
- H2O + Methacrylyl-CoA <=> (S)-3-Hydroxyisobutyryl Coenzyme A in the mitochondrion. "3-Hydroxyacyl Coenzyme A Dehydratase (3-Hydroxyisobutyryl Coenzyme A), Mitochondrial" (EC 4.2.1.17), encoded by ECHS1 or (HADHA and HADHB).
- H2O + (S)-3-Hydroxyisobutyryl Coenzyme A => Hydrogen Ion + CoA + (S)-3-Hydroxyisobutyric acid in the mitochondrion. "3-Hydroxyisobutyryl Coenzyme A Hydrolase, Mitochondrial" (EC 3.1.2.4), no gene assigned.
- NAD + (S)-3-Hydroxyisobutyric acid <=> Hydrogen Ion + NADH + 2-Methyl-3-oxopropanoic acid in the mitochondrion. "3-Hydroxyisobutyrate Dehydrogenase, Mitochondrial" (EC 1.1.1.31), encoded by HIBADH.
- NAD + CoA + 2-Methyl-3-oxopropanoic acid => Hydrogen Ion + NADH + R-Methylmalonyl-CoA in the mitochondrion. "Malonate-Semialdehyde Dehydrogenase (Acetylating), Mitochondrial" (EC 1.2.1.18), no gene assigned.
- Hydrogen Ion + Methylmalonyl-CoA => CO2 + Propionyl-CoA in the mitochondrion. "Methylmalonyl Coenzyme A Decarboxylase, Mitochondrial" (EC 4.1.1.41, 4.1.1.9), encoded by MLYCD.
- H2O + NAD + 2-Methyl-3-oxopropanoic acid <=> 2 Hydrogen Ion + NADH + Methylmalonic acid in the mitochondrion. "(S)-Methylmalonate Semialdehyde:NAD+ Oxidoreductase Valine, Leucine And Isoleucine Degradation" (EC 1.2.1.3), encoded by ALDH3A2 or ALDH2 or ALDH1B1 or ALDH9A1 or ALDH7A1.
- R-Methylmalonyl-CoA <=> Methylmalonyl-CoA in the mitochondrion. Methylmalonyl Coenzyme A Epimerase/Racemase (EC 5.1.99.1), encoded by MCEE.
- R-Methylmalonyl-CoA <=> Succinyl-CoA in the mitochondrion. Methylmalonyl Coenzyme A Mutase (EC 5.4.99.2), encoded by MMUT.
- Acetoacetic acid + Succinyl-CoA => Acetoacetyl-CoA + Succinic acid in the mitochondrion. 3-Oxoacid Coa-Transferase (EC 2.8.3.5), encoded by OXCT1 or OXCT2.
- Oxoglutaric acid + L-Leucine <=> L-Glutamic acid + Ketoleucine in the mitochondrion. "Leucine Transaminase, Mitochondrial" (EC 2.6.1.42, 2.6.1.6, 2.6.1.67), encoded by BCAT2.
- NAD + CoA + Ketoleucine => NADH + CO2 + Isovaleryl-CoA in the mitochondrion. 2-Oxoisovalerate Dehydrogenase (Acylating (EC 1.2.1.-, 1.2.1.25), encoded by (DBT) and (BCKDHB and BCKDHA) and (DLD) or (DBT) and (DLD) and (BCKDHB and BCKDHA).
- FAD + Isovaleryl-CoA => FADH + 3-Methylcrotonyl-CoA in the mitochondrion. "Acyl Coenzyme A Dehydrogenase (Isovaleryl Coenzyme A), Mitochondrial" (EC 1.3.8.4, 1.3.8.7, 1.3.99.10), encoded by IVD.
- ATP + Hydrogen carbonate + 3-Methylcrotonyl-CoA => Hydrogen Ion + ADP + Phosphate + 3-Methylglutaconyl-CoA in the mitochondrion. "Methylcrotonoyl Coenzyme A Carboxylase, Mitochondrial" (EC 6.4.1.4), encoded by MCCC1 and MCCC2.
- H2O + 3-Methylglutaconyl-CoA => Hydrogen Ion + CoA + 3-Methyl-Glutaconate in the mitochondrion. Formation of 3-Methyl-Glutaconate, no gene assigned.
- Oxoglutaric acid + L-Leucine <=> L-Glutamic acid + Ketoleucine in the cytosol. Leucine Transaminase (EC 2.6.1.42, 2.6.1.6, 2.6.1.67), encoded by BCAT2.
- Oxoglutaric acid + L-Valine <=> L-Glutamic acid + alpha-Ketoisovaleric acid in the cytosol. Valine Transaminase (EC 2.6.1.42, 2.6.1.6), encoded by BCAT2.
- Acetoacetic acid + Succinyl-CoA => Acetoacetyl-CoA + Succinic acid in the mitochondrion. 3-Oxoacid Coa-Transferase (EC 2.8.3.5), encoded by OXCT1 or OXCT2.
- NAD + CoA + Ketoleucine => NADH + CO2 + Isovaleryl-CoA in the mitochondrion. 2-Oxoisovalerate Dehydrogenase (Acylating (EC 1.2.1.-, 1.2.1.25), encoded by (DBT) and (BCKDHB and BCKDHA) and (DLD) or (DBT) and (DLD) and (BCKDHB and BCKDHA).
- FAD + Isovaleryl-CoA => FADH + 3-Methylcrotonyl-CoA in the mitochondrion. "Acyl Coenzyme A Dehydrogenase (Isovaleryl Coenzyme A), Mitochondrial" (EC 1.3.8.4, 1.3.8.7, 1.3.99.10), encoded by IVD.
- ATP + Hydrogen carbonate + 3-Methylcrotonyl-CoA => Hydrogen Ion + ADP + Phosphate + 3-Methylglutaconyl-CoA in the mitochondrion. "Methylcrotonoyl Coenzyme A Carboxylase, Mitochondrial" (EC 6.4.1.4), encoded by MCCC1 and MCCC2.
- H2O + 3-Methylglutaconyl-CoA => Hydrogen Ion + CoA + 3-Methyl-Glutaconate in the mitochondrion. Formation of 3-Methyl-Glutaconate, no gene assigned.
- NAD + (S)-3-Hydroxyisobutyric acid <=> Hydrogen Ion + NADH + 2-Methyl-3-oxopropanoic acid in the mitochondrion. "3-Hydroxyisobutyrate Dehydrogenase, Mitochondrial" (EC 1.1.1.31), encoded by HIBADH.
- NAD + CoA + 2-Methyl-3-oxopropanoic acid => Hydrogen Ion + NADH + R-Methylmalonyl-CoA in the mitochondrion. "Malonate-Semialdehyde Dehydrogenase (Acetylating), Mitochondrial" (EC 1.2.1.18), no gene assigned.
- H2O + Methylmalonyl-CoA <=> Hydrogen Ion + CoA + Methylmalonic acid in the mitochondrion. (S)-Methylmalonyl Coenzyme A Hydrolase (EC 3.1.2.17), no gene assigned.
- R-Methylmalonyl-CoA <=> Methylmalonyl-CoA in the mitochondrion. Methylmalonyl Coenzyme A Epimerase/Racemase (EC 5.1.99.1), encoded by MCEE.
- Oxoglutaric acid + L-Leucine <=> L-Glutamic acid + Ketoleucine in the cytosol. Leucine Transaminase (EC 2.6.1.42, 2.6.1.6, 2.6.1.67), encoded by BCAT2.
- Oxoglutaric acid + L-Valine <=> L-Glutamic acid + alpha-Ketoisovaleric acid in the cytosol. Valine Transaminase (EC 2.6.1.42, 2.6.1.6), encoded by BCAT2.
- NAD + CoA + Ketoleucine => NADH + CO2 + Isovaleryl-CoA in the mitochondrion. 2-Oxoisovalerate Dehydrogenase (Acylating (EC 1.2.1.-, 1.2.1.25), encoded by (DBT) and (BCKDHB and BCKDHA) and (DLD) or (DBT) and (DLD) and (BCKDHB and BCKDHA).
- Isovaleryl-CoA + Ubiquinone-1 => 3-Methylcrotonyl-CoA + QH2 in the mitochondrion. "3-Methylbutanoyl Coenzyme A: (Acceptor) 2, 3-Oxidoreductase Valine, Leucine And Isoleucine Degradation", encoded by ACADM or IVD.
- ATP + Hydrogen carbonate + 3-Methylcrotonyl-CoA => Hydrogen Ion + ADP + Phosphate + 3-Methylglutaconyl-CoA in the mitochondrion. "Methylcrotonoyl Coenzyme A Carboxylase, Mitochondrial" (EC 6.4.1.4), encoded by MCCC1 and MCCC2.
- H2O + 3-Methylglutaconyl-CoA => Hydrogen Ion + CoA + 3-Methyl-Glutaconate in the mitochondrion. Formation of 3-Methyl-Glutaconate, no gene assigned.
- Oxoglutaric acid + L-Leucine <=> L-Glutamic acid + Ketoleucine in the cytosol. Leucine Transaminase (EC 2.6.1.42, 2.6.1.6, 2.6.1.67), encoded by BCAT2.
- Oxoglutaric acid + L-Isoleucine <=> L-Glutamic acid + 3-Methyl-2-Oxovaleric Acid in the cytosol. Isoleucine Transaminase (EC 2.6.1.42), encoded by BCAT2.
- Hydrogen Ion + NADH + 3-Methyl-2-Oxovaleric Acid <=> NAD + 2-Hydroxy-3-Methyl-Valerate in the cytosol. Formation of 2-Hydroxy-3-Methyl-Valerate, encoded by (LDHB and LDHA) or LDHAL6A or LDHC or LDHA or LDHC or UEVLD or LDHB or LDHAL6B.
- Oxoglutaric acid + L-Valine <=> L-Glutamic acid + alpha-Ketoisovaleric acid in the cytosol. Valine Transaminase (EC 2.6.1.42, 2.6.1.6), encoded by BCAT2.
- Acetoacetic acid + Succinyl-CoA => Acetoacetyl-CoA + Succinic acid in the mitochondrion. 3-Oxoacid Coa-Transferase (EC 2.8.3.5), encoded by OXCT1 or OXCT2.
- NAD + CoA + Ketoleucine => NADH + CO2 + Isovaleryl-CoA in the mitochondrion. 2-Oxoisovalerate Dehydrogenase (Acylating (EC 1.2.1.-, 1.2.1.25), encoded by (DBT) and (BCKDHB and BCKDHA) and (DLD) or (DBT) and (DLD) and (BCKDHB and BCKDHA).
- Isovaleryl-CoA + Ubiquinone-1 => 3-Methylcrotonyl-CoA + QH2 in the mitochondrion. "3-Methylbutanoyl Coenzyme A: (Acceptor) 2, 3-Oxidoreductase Valine, Leucine And Isoleucine Degradation", encoded by ACADM or IVD.
- Oxoglutaric acid + L-Leucine <=> L-Glutamic acid + Ketoleucine in the cytosol. Leucine Transaminase (EC 2.6.1.42, 2.6.1.6, 2.6.1.67), encoded by BCAT2.
- Oxoglutaric acid + L-Valine <=> L-Glutamic acid + alpha-Ketoisovaleric acid in the cytosol. Valine Transaminase (EC 2.6.1.42, 2.6.1.6), encoded by BCAT2.
- H2O + 3-Hydroxyisovaleryl Coenzyme A => Hydrogen Ion + CoA + 3-Hydroxyisovaleric Acid in the mitochondrion. Formation of 3-Hydroxy-Isovalerate, no gene assigned.
- Oxoglutaric acid + L-Leucine <=> L-Glutamic acid + Ketoleucine in the cytosol. Leucine Transaminase (EC 2.6.1.42, 2.6.1.6, 2.6.1.67), encoded by BCAT2.
- Oxoglutaric acid + L-Leucine <=> L-Glutamic acid + Ketoleucine in the cytosol. Leucine Transaminase (EC 2.6.1.42, 2.6.1.6, 2.6.1.67), encoded by BCAT2.
- Oxoglutaric acid + L-Valine <=> L-Glutamic acid + alpha-Ketoisovaleric acid in the cytosol. Valine Transaminase (EC 2.6.1.42, 2.6.1.6), encoded by BCAT2.
- Oxoglutaric acid + L-Valine <=> L-Glutamic acid + alpha-Ketoisovaleric acid in the mitochondrion. "Valine Transaminase, Mitochondiral" (EC 2.6.1.42), encoded by BCAT2.
- Oxoglutaric acid + L-Valine <=> L-Glutamic acid + alpha-Ketoisovaleric acid in the mitochondrion. "Valine Transaminase, Mitochondiral" (EC 2.6.1.42), encoded by BCAT2.
- NAD + CoA + alpha-Ketoisovaleric acid => NADH + CO2 + Isobutyryl-CoA in the mitochondrion. 2-Oxoisovalerate Dehydrogenase (Acylating (EC 1.2.1.25), encoded by (DBT) and (BCKDHB and BCKDHA) and (DLD) or (DBT) and (DLD) and (BCKDHB and BCKDHA).
- FAD + Isobutyryl-CoA => FADH + Methacrylyl-CoA in the mitochondrion. "Acyl Coenzyme A Dehydrogenase (Isobutyryl Coenzyme A), Mitochondrial" (EC 1.3.8.-, 1.3.99.3), encoded by ACADM or ACAD8.
- H2O + Methacrylyl-CoA => 3-Hydroxyisobutyryl Coenzyme A in the mitochondrion. "(S)-3-Hydroxyisobutyryl Coenzyme A Hydro-Lyase Valine, Leucine And Isoleucine Degradation", encoded by HADHA and EHHADH and ECHS1.
- Oxoglutaric acid + L-Valine <=> L-Glutamic acid + alpha-Ketoisovaleric acid in the cytosol. Valine Transaminase (EC 2.6.1.42, 2.6.1.6), encoded by BCAT2.
- Oxoglutaric acid + L-Valine <=> L-Glutamic acid + alpha-Ketoisovaleric acid in the mitochondrion. "Valine Transaminase, Mitochondiral" (EC 2.6.1.42), encoded by BCAT2.
- NAD + CoA + alpha-Ketoisovaleric acid => NADH + CO2 + Isobutyryl-CoA in the mitochondrion. 2-Oxoisovalerate Dehydrogenase (Acylating (EC 1.2.1.25), encoded by (DBT) and (BCKDHB and BCKDHA) and (DLD) or (DBT) and (DLD) and (BCKDHB and BCKDHA).
- FAD + Isobutyryl-CoA => FADH + Methacrylyl-CoA in the mitochondrion. "Acyl Coenzyme A Dehydrogenase (Isobutyryl Coenzyme A), Mitochondrial" (EC 1.3.8.-, 1.3.99.3), encoded by ACADM or ACAD8.
- H2O + Methacrylyl-CoA <=> (S)-3-Hydroxyisobutyryl Coenzyme A in the mitochondrion. "3-Hydroxyacyl Coenzyme A Dehydratase (3-Hydroxyisobutyryl Coenzyme A), Mitochondrial" (EC 4.2.1.17), encoded by ECHS1 or (HADHA and HADHB).
- H2O + (S)-3-Hydroxyisobutyryl Coenzyme A => Hydrogen Ion + CoA + (S)-3-Hydroxyisobutyric acid in the mitochondrion. "3-Hydroxyisobutyryl Coenzyme A Hydrolase, Mitochondrial" (EC 3.1.2.4), no gene assigned.
- Oxoglutaric acid + L-Valine <=> L-Glutamic acid + alpha-Ketoisovaleric acid in the mitochondrion. "Valine Transaminase, Mitochondiral" (EC 2.6.1.42), encoded by BCAT2.
- Oxoglutaric acid + L-Valine <=> L-Glutamic acid + alpha-Ketoisovaleric acid in the mitochondrion. "Valine Transaminase, Mitochondiral" (EC 2.6.1.42), encoded by BCAT2.
- NAD + CoA + alpha-Ketoisovaleric acid => NADH + CO2 + Isobutyryl-CoA in the mitochondrion. 2-Oxoisovalerate Dehydrogenase (Acylating (EC 1.2.1.25), encoded by (DBT) and (BCKDHB and BCKDHA) and (DLD) or (DBT) and (DLD) and (BCKDHB and BCKDHA).
- FAD + Isobutyryl-CoA => FADH + Methacrylyl-CoA in the mitochondrion. "Acyl Coenzyme A Dehydrogenase (Isobutyryl Coenzyme A), Mitochondrial" (EC 1.3.8.-, 1.3.99.3), encoded by ACADM or ACAD8.
- H2O + Methacrylyl-CoA => 3-Hydroxyisobutyryl Coenzyme A in the mitochondrion. "(S)-3-Hydroxyisobutyryl Coenzyme A Hydro-Lyase Valine, Leucine And Isoleucine Degradation", encoded by HADHA and EHHADH and ECHS1.